# Metabolic pathways - Rhopilema esculentum (part 2 of 8)
KEGG pathway res01100
Organism: Rhopilema esculentum (Eukaryotes > Animals > other Eumetazoa > Cnidarians)
Genes are placed on KEGG's reference pathway by orthology. The organism may not use every step.
Only part of this genome's gene assignments is listed here.

beta-Oxidation, peroxisome, VLCFA (module M00861, complete in this genome):
3) (3R,6Z,9Z,12Z,15Z,18Z,21Z)-3-Hydroxytetracosahexaenoyl-CoA => (6Z,9Z,12Z,15Z,18Z,21Z)-3-Oxotetracosahexaenoyl-CoA. (3R,6Z,9Z,12Z,15Z,18Z,21Z)-3-Hydroxytetracosahexaenoyl-CoA + NAD+ <=> (6Z,9Z,12Z,15Z,18Z,21Z)-3-Oxotetracosahexaenoyl-CoA + NADH + H+ (R07936, EC 1.1.1.-). Catalysed by (3R)-3-hydroxyacyl-CoA dehydrogenase / 3a,7a,12a-trihydroxy-5b-cholest-24-enoyl-CoA hydratase / enoyl-CoA hydratase 2: 135683909, 135683911.
4) (6Z,9Z,12Z,15Z,18Z,21Z)-3-Oxotetracosahexaenoyl-CoA => (4Z,7Z,10Z,13Z,16Z,19Z)-Docosahexaenoyl-CoA. (4Z,7Z,10Z,13Z,16Z,19Z)-Docosahexaenoyl-CoA + Acetyl-CoA <=> CoA + (6Z,9Z,12Z,15Z,18Z,21Z)-3-Oxotetracosahexaenoyl-CoA (R07937, EC 2.3.1.176). Catalysed by sterol carrier protein 2: 135685731, 135694406.
5) New starting compound: (6Z,9Z,12Z,15Z,18Z)-Tetracosapentaenoyl-CoA => (2E,6Z,9Z,12Z,15Z,18Z)-Tetracosahexaenoyl-CoA. (6Z,9Z,12Z,15Z,18Z)-Tetracosapentaenoyl-CoA + Oxygen <=> (2E,6Z,9Z,12Z,15Z,18Z)-Tetracosahexaenoyl-CoA + Hydrogen peroxide (R07950, EC 1.3.3.6). Catalysed by acyl-CoA oxidase: 135683251, 135683540, 135683541.
6) (2E,6Z,9Z,12Z,15Z,18Z)-Tetracosahexaenoyl-CoA => (3R,6Z,9Z,12Z,15Z,18Z)-3-Hydroxytetracosapentaenoyl-CoA. (3R,6Z,9Z,12Z,15Z,18Z)-3-Hydroxytetracosapentaenoyl-CoA <=> (2E,6Z,9Z,12Z,15Z,18Z)-Tetracosahexaenoyl-CoA + H2O (R07951, EC 4.2.1.119). Catalysed by (3R)-3-hydroxyacyl-CoA dehydrogenase / 3a,7a,12a-trihydroxy-5b-cholest-24-enoyl-CoA hydratase / enoyl-CoA hydratase 2: 135683909, 135683911.
7) (3R,6Z,9Z,12Z,15Z,18Z)-3-Hydroxytetracosapentaenoyl-CoA => (6Z,9Z,12Z,15Z,18Z)-3-Oxotetracosapentaenoyl-CoA. (3R,6Z,9Z,12Z,15Z,18Z)-3-Hydroxytetracosapentaenoyl-CoA + NAD+ <=> (6Z,9Z,12Z,15Z,18Z)-3-Oxotetracosapentaenoyl-CoA + NADH + H+ (R07952, EC 1.1.1.-). Catalysed by (3R)-3-hydroxyacyl-CoA dehydrogenase / 3a,7a,12a-trihydroxy-5b-cholest-24-enoyl-CoA hydratase / enoyl-CoA hydratase 2: 135683909, 135683911.
8) (6Z,9Z,12Z,15Z,18Z)-3-Oxotetracosapentaenoyl-CoA => (4Z,7Z,10Z,13Z,16Z)-Docosapentaenoyl-CoA. (4Z,7Z,10Z,13Z,16Z)-Docosapentaenoyl-CoA + Acetyl-CoA <=> CoA + (6Z,9Z,12Z,15Z,18Z)-3-Oxotetracosapentaenoyl-CoA (R07953, EC 2.3.1.176). Catalysed by sterol carrier protein 2: 135685731, 135694406.

Heme biosynthesis, animals and fungi, glycine => heme (module M00868, complete in this genome):
1) Glycine <=> 5-Aminolevulinate. Succinyl-CoA + Glycine <=> 5-Aminolevulinate + CoA + CO2 (R00830, EC 2.3.1.37). Catalysed by 5-aminolevulinate synthase: 135692681.
2) 5-Aminolevulinate <=> Porphobilinogen. 2 5-Aminolevulinate <=> Porphobilinogen + 2 H2O (R00036, EC 4.2.1.24). Catalysed by porphobilinogen synthase: 135693369.
3) Porphobilinogen <=> Hydroxymethylbilane. 4 Porphobilinogen + H2O <=> Hydroxymethylbilane + 4 Ammonia (R00084, EC 2.5.1.61). Catalysed by hydroxymethylbilane synthase: 135684202.
4) Hydroxymethylbilane <=> Uroporphyrinogen III. Hydroxymethylbilane <=> Uroporphyrinogen III + H2O (R03165, EC 4.2.1.75). Catalysed by uroporphyrinogen-III synthase: 135686278.
5) Uroporphyrinogen III <=> Coproporphyrinogen III. Uroporphyrinogen III <=> Coproporphyrinogen III + 4 CO2 (R03197, EC 4.1.1.37). Catalysed by uroporphyrinogen decarboxylase: 135694615.
6) Coproporphyrinogen III <=> Protoporphyrinogen IX. Coproporphyrinogen III + Oxygen <=> Protoporphyrinogen IX + 2 CO2 + 2 H2O (R03220, EC 1.3.3.3). Catalysed by coproporphyrinogen III oxidase: 135683827.
7) Protoporphyrinogen IX <=> Protoporphyrin. Protoporphyrinogen IX + 3 Oxygen <=> Protoporphyrin + 3 Hydrogen peroxide (R03222, EC 1.3.3.4). Catalysed by protoporphyrinogen/coproporphyrinogen III oxidase: 135684792.
8) Protoporphyrin <=> Heme. Protoporphyrin + Fe2+ <=> Heme + 2 H+ (R00310, EC 4.98.1.1). Catalysed by protoporphyrin/coproporphyrin ferrochelatase: 135690227.

NAD biosynthesis, tryptophan => quinolinate => NAD (module M00912, complete in this genome):
1) L-Tryptophan <=> L-Formylkynurenine. L-Tryptophan + Oxygen <=> L-Formylkynurenine (R00678, EC 1.13.11.11, 1.13.11.52). Catalysed by tryptophan 2,3-dioxygenase: 135686198; indoleamine 2,3-dioxygenase: 135690249.
2) L-Formylkynurenine <=> L-Kynurenine. L-Formylkynurenine + H2O <=> Formate + L-Kynurenine (R01959, EC 3.5.1.9). Catalysed by arylformamidase: 135693202.
3) L-Kynurenine <=> 3-Hydroxy-L-kynurenine. L-Kynurenine + Oxygen + NADPH + H+ <=> 3-Hydroxy-L-kynurenine + NADP+ + H2O (R01960, EC 1.14.13.9). Catalysed by kynurenine 3-monooxygenase: 135681273.
4) 3-Hydroxy-L-kynurenine <=> 3-Hydroxyanthranilate. 3-Hydroxy-L-kynurenine + H2O <=> 3-Hydroxyanthranilate + L-Alanine (R02668, EC 3.7.1.3). Catalysed by kynureninase: 135689697.
5) 3-Hydroxyanthranilate <=> 2-Amino-3-carboxymuconate semialdehyde. 3-Hydroxyanthranilate + Oxygen <=> 2-Amino-3-carboxymuconate semialdehyde (R02665, EC 1.13.11.6). Catalysed by 3-hydroxyanthranilate 3,4-dioxygenase: 135689083.
6) 2-Amino-3-carboxymuconate semialdehyde <=> Quinolinate. Quinolinate + H2O <=> 2-Amino-3-carboxymuconate semialdehyde (R04293). Non-enzymatic.
7) Quinolinate <=> Nicotinate D-ribonucleotide. Nicotinate D-ribonucleotide + Diphosphate + CO2 <=> Quinolinate + 5-Phospho-alpha-D-ribose 1-diphosphate (R03348, EC 2.4.2.19). Catalysed by nicotinate-nucleotide pyrophosphorylase (carboxylating): 135682829.
8) Nicotinate D-ribonucleotide <=> Deamino-NAD+. ATP + Nicotinate D-ribonucleotide <=> Diphosphate + Deamino-NAD+ (R03005, EC 2.7.7.1, 2.7.7.18). Catalysed by nicotinamide mononucleotide adenylyltransferase: 135695977.
9) Deamino-NAD+ <=> NAD+. ATP + Deamino-NAD+ + L-Glutamine + H2O <=> AMP + Diphosphate + NAD+ + L-Glutamate (R00257, EC 6.3.5.1). Catalysed by NAD+ synthase (glutamine-hydrolysing): 135689981.

Ubiquinone biosynthesis, eukaryotes, 4-hydroxybenzoate + polyprenyl-PP => ubiquinone (module M00128, complete in this genome):
1) 4-Hydroxybenzoate + all-trans-Polyprenyl diphosphate <=> 4-Hydroxy-3-polyprenylbenzoate. all-trans-Polyprenyl diphosphate + 4-Hydroxybenzoate <=> 4-Hydroxy-3-polyprenylbenzoate + Diphosphate (R05000, EC 2.5.1.39). Catalysed by 4-hydroxybenzoate polyprenyltransferase: 135690789.
2) 4-Hydroxy-3-polyprenylbenzoate <=> 3,4-Dihydroxy-5-polyprenylbenzoate. 4-Hydroxy-3-polyprenylbenzoate + 2 Reduced [2Fe-2S] ferredoxin + Oxygen + 2 H+ <=> 3,4-Dihydroxy-5-polyprenylbenzoate + 2 Oxidized [2Fe-2S] ferredoxin + H2O (R08770, EC 1.14.15.45). Catalysed by 4-hydroxy-3-polyprenylbenzoate 5-hydroxylase / 2-methoxy-6-polyprenylphenol 4-hydroxylase: 135689808.
3) 3,4-Dihydroxy-5-polyprenylbenzoate <=> 3-Methoxy-4-hydroxy-5-polyprenylbenzoate. 3,4-Dihydroxy-5-polyprenylbenzoate + S-Adenosyl-L-methionine <=> 3-Methoxy-4-hydroxy-5-polyprenylbenzoate + S-Adenosyl-L-homocysteine (R08771, EC 2.1.1.114). Catalysed by polyprenyldihydroxybenzoate methyltransferase / 3-demethylubiquinol 3-O-methyltransferase: 135685174.
4) 3-Methoxy-4-hydroxy-5-polyprenylbenzoate <=> 2-Polyprenyl-6-methoxyphenol. 3-Methoxy-4-hydroxy-5-polyprenylbenzoate <=> 2-Polyprenyl-6-methoxyphenol + CO2 (R08772, EC 4.1.1.130). Catalysed by 4-hydroxy-3-methoxy-5-polyprenylbenzoate decarboxylase: 135693785.
5) 2-Polyprenyl-6-methoxyphenol <=> 2-Methoxy-6-all-trans-polyprenyl-1,4-benzoquinol. 2-Polyprenyl-6-methoxyphenol + 2 Reduced [2Fe-2S] ferredoxin + Oxygen + 2 H+ <=> 2-Methoxy-6-all-trans-polyprenyl-1,4-benzoquinol + 2 Oxidized [2Fe-2S] ferredoxin + H2O (R13426, EC 1.14.15.46). Catalysed by 4-hydroxy-3-polyprenylbenzoate 5-hydroxylase / 2-methoxy-6-polyprenylphenol 4-hydroxylase: 135689808.
6) 2-Methoxy-6-all-trans-polyprenyl-1,4-benzoquinol <=> 5-Methoxy-2-methyl-3-(all-trans-polyprenyl)benzene-1,4-diol. S-Adenosyl-L-methionine + 2-Methoxy-6-all-trans-polyprenyl-1,4-benzoquinol <=> S-Adenosyl-L-homocysteine + 5-Methoxy-2-methyl-3-(all-trans-polyprenyl)benzene-1,4-diol (R09737, EC 2.1.1.201). Catalysed by 2-methoxy-6-polyprenyl-1,4-benzoquinol methylase: 135683281.
7) 5-Methoxy-2-methyl-3-(all-trans-polyprenyl)benzene-1,4-diol => 2-Polyprenyl-3-methyl-6-methoxy-1,4-benzoquinone. Reaction R13456.
8) 2-Polyprenyl-3-methyl-6-methoxy-1,4-benzoquinone <=> 2-Polyprenyl-3-methyl-5-hydroxy-6-methoxy-1,4-benzoquinone. 2-Polyprenyl-3-methyl-6-methoxy-1,4-benzoquinone + NADH + Oxygen <=> 2-Polyprenyl-3-methyl-5-hydroxy-6-methoxy-1,4-benzoquinone + NAD+ + H2O (R13408, EC 1.14.13.253). Catalysed by 3-demethoxyubiquinone 3-hydroxylase (NADH): 135692184.
9) 2-Polyprenyl-3-methyl-5-hydroxy-6-methoxy-1,4-benzoquinone <=> Ubiquinone. 2-Polyprenyl-3-methyl-5-hydroxy-6-methoxy-1,4-benzoquinone + S-Adenosyl-L-methionine <=> Ubiquinone + S-Adenosyl-L-homocysteine (R08781, EC 2.1.1.64). Catalysed by polyprenyldihydroxybenzoate methyltransferase / 3-demethylubiquinol 3-O-methyltransferase: 135685174.

Ascorbate biosynthesis, animals, glucose-1P => ascorbate (module M00129, complete in this genome):
1) D-Glucose 1-phosphate <=> UDP-glucose. UTP + D-Glucose 1-phosphate <=> Diphosphate + UDP-glucose (R00289, EC 2.7.7.9). Catalysed by UTP--glucose-1-phosphate uridylyltransferase: 135689138.
2) UDP-glucose <=> UDP-glucuronate. Reaction R00286 (135688556), as in step 1 of module M00014.
3) UDP-glucuronate <=> beta-D-Glucuronoside. Reaction R01383 (135686780, 135687252, 135689825, 135689826, 135689827, 135689828, 135689829, 135689887), as in step 2 of module M00014.
4) beta-D-Glucuronoside <=> D-Glucuronate. Reaction R01478 (135683179), as in step 3 of module M00014.
5) D-Glucuronate <=> L-Gulonate. Reaction R01481 (135694760), as in step 4 of module M00014.
6) L-Gulonate <=> L-Gulono-1,4-lactone. L-Gulono-1,4-lactone + H2O <=> L-Gulonate (R02933, EC 3.1.1.17). Catalysed by gluconolactonase: 135681144, 135681145.
7) L-Gulono-1,4-lactone => Ascorbate. L-Gulono-1,4-lactone + Oxygen <=> L-xylo-Hexulonolactone + Hydrogen peroxide (R03184, EC 1.1.3.8). Catalysed by L-gulonolactone oxidase: 135696677. Then: Ascorbate <=> L-xylo-Hexulonolactone (R00647). Non-enzymatic. Alternatively: L-Gulono-1,4-lactone + Oxygen <=> Ascorbate + Hydrogen peroxide (R10053, EC 1.1.3.8). Catalysed by L-gulonolactone oxidase: 135696677.

Tryptophan metabolism, tryptophan => kynurenine => 2-aminomuconate (module M00038, complete in this genome):
1) L-Tryptophan <=> L-Formylkynurenine. Reaction R00678 (135686198, 135690249), as in step 1 of module M00912.
2) L-Formylkynurenine <=> L-Kynurenine. Reaction R01959 (135693202), as in step 2 of module M00912.
3) L-Kynurenine <=> 3-Hydroxy-L-kynurenine. Reaction R01960 (135681273), as in step 3 of module M00912.
4) 3-Hydroxy-L-kynurenine <=> 3-Hydroxyanthranilate. Reaction R02668 (135689697), as in step 4 of module M00912.
5) 3-Hydroxyanthranilate <=> 2-Amino-3-carboxymuconate semialdehyde. Reaction R02665 (135689083), as in step 5 of module M00912.
6) 2-Amino-3-carboxymuconate semialdehyde <=> 2-Aminomuconate semialdehyde. 2-Amino-3-carboxymuconate semialdehyde <=> 2-Aminomuconate semialdehyde + CO2 (R04323, EC 4.1.1.45). Catalysed by aminocarboxymuconate-semialdehyde decarboxylase: 135682263.
7) 2-Aminomuconate semialdehyde <=> 2-Aminomuconate. 2-Aminomuconate semialdehyde + NAD+ + H2O <=> 2-Aminomuconate + H+ + NADH (R03889, EC 1.2.1.32). Catalysed by aminomuconate-semialdehyde dehydrogenase: 135689660.

Pyrimidine degradation, uracil => beta-alanine, thymine => 3-aminoisobutanoate (module M00046, complete in this genome):
1) Uracil <=> 5,6-Dihydrouracil. 5,6-Dihydrouracil + NADP+ <=> Uracil + NADPH + H+ (R00978, EC 1.3.1.2). Catalysed by dihydropyrimidine dehydrogenase (NADP+): 135694993.
2) 5,6-Dihydrouracil <=> 3-Ureidopropionate. 5,6-Dihydrouracil + H2O <=> 3-Ureidopropionate (R02269, EC 3.5.2.2). Catalysed by dihydropyrimidinase: 135681072.
3) 3-Ureidopropionate <=> beta-Alanine. 3-Ureidopropionate + H2O <=> beta-Alanine + CO2 + Ammonia (R00905, EC 3.5.1.6). Catalysed by beta-ureidopropionase: 135683148.
4) New starting compound: Thymine <=> (R)-5,6-Dihydrothymine. (R)-5,6-Dihydrothymine + NADP+ <=> Thymine + NADPH + H+ (R01415, EC 1.3.1.2). Catalysed by dihydropyrimidine dehydrogenase (NADP+): 135694993.
5) (R)-5,6-Dihydrothymine <=> (R)-3-Ureidoisobutyrate. (R)-5,6-Dihydrothymine + H2O <=> (R)-3-Ureidoisobutyrate (R03055, EC 3.5.2.2). Catalysed by dihydropyrimidinase: 135681072.
6) (R)-3-Ureidoisobutyrate <=> (R)-3-Amino-2-methylpropanoate. (R)-3-Ureidoisobutyrate + H2O <=> (R)-3-Amino-2-methylpropanoate + CO2 + Ammonia (R04666, EC 3.5.1.6). Catalysed by beta-ureidopropionase: 135683148.

Pyrimidine deoxyribonucleotide biosynthesis, UDP => dTTP (module M00938, complete in this genome):
1) UDP <=> dUDP. Reaction R02018 (135686133, 135688721), as in step 7 of module M00053.
2) dUDP <=> dUTP. Reaction R02331 (135681130, 135684559, 135686147, 135685071), as in step 8 of module M00053.
3) dUTP <=> dUMP. dUTP + H2O <=> dUMP + Diphosphate (R02100, EC 3.6.1.23). Catalysed by dUTP diphosphatase: 135690335.
4) dUMP <=> dTMP. dUMP + 5,10-Methylenetetrahydrofolate <=> Dihydrofolate + dTMP (R02101, EC 2.1.1.45). Catalysed by thymidylate synthase: 135695325.
5) dTMP <=> dTDP. ATP + dTMP <=> ADP + dTDP (R02094, EC 2.7.4.9). Catalysed by dTMP kinase: 135684203.
6) dTDP <=> dTTP. ATP + dTDP <=> ADP + dTTP (R02093, EC 2.7.4.6). Catalysed by nucleoside-diphosphate kinase: 135681130, 135684559, 135686147; adenylate/nucleoside-diphosphate kinase: 135685071.

Guanine ribonucleotide biosynthesis, IMP => GDP,GTP (module M00050, complete in this genome):
1) IMP <=> Xanthosine 5'-phosphate. IMP + NAD+ + H2O <=> Xanthosine 5'-phosphate + NADH + H+ (R01130, EC 1.1.1.205). Catalysed by IMP dehydrogenase: 135686098.
2) Xanthosine 5'-phosphate <=> GMP. ATP + Xanthosine 5'-phosphate + Ammonia <=> AMP + Diphosphate + GMP (R01230, EC 6.3.5.2). Catalysed by GMP synthase (glutamine-hydrolysing): 135687997, 135687998. Alternatively: ATP + Xanthosine 5'-phosphate + L-Glutamine + H2O <=> AMP + Diphosphate + GMP + L-Glutamate (R01231, EC 6.3.5.2). Catalysed by GMP synthase (glutamine-hydrolysing): 135687997, 135687998.
3) GMP <=> GDP. ATP + GMP <=> ADP + GDP (R00332, EC 2.7.4.8). Catalysed by guanylate kinase: 135681336.
4) GDP <=> GTP. ATP + GDP <=> ADP + GTP (R00330, EC 2.7.4.6). Catalysed by nucleoside-diphosphate kinase: 135681130, 135684559, 135686147; adenylate/nucleoside-diphosphate kinase: 135685071.

Pyrimidine ribonucleotide biosynthesis, UMP => UDP/UTP,CDP/CTP (module M00052, complete in this genome):
1) UMP <=> UDP. ATP + UMP <=> ADP + UDP (R00158, EC 2.7.4.14). Catalysed by UMP-CMP kinase: 135694942.
2) UDP <=> UTP. ATP + UDP <=> ADP + UTP (R00156, EC 2.7.4.6). Catalysed by nucleoside-diphosphate kinase: 135681130, 135684559, 135686147; adenylate/nucleoside-diphosphate kinase: 135685071.
3) UTP <=> CTP. ATP + UTP + Ammonia <=> ADP + Orthophosphate + CTP (R00571, EC 6.3.4.2). Catalysed by CTP synthase: 135685094. Alternatively: ATP + UTP + L-Glutamine + H2O <=> ADP + Orthophosphate + CTP + L-Glutamate (R00573, EC 6.3.4.2). Catalysed by CTP synthase: 135685094.
4) CTP <=> CDP. ATP + CDP <=> ADP + CTP (R00570, EC 2.7.4.6). Catalysed by nucleoside-diphosphate kinase: 135681130, 135684559, 135686147; adenylate/nucleoside-diphosphate kinase: 135685071.

Tyrosine degradation, tyrosine => homogentisate (module M00044, complete in this genome):
1) L-Tyrosine <=> 3-(4-Hydroxyphenyl)pyruvate. L-Tyrosine + 2-Oxoglutarate <=> 3-(4-Hydroxyphenyl)pyruvate + L-Glutamate (R00734, EC 2.6.1.1, 2.6.1.5). Catalysed by tyrosine aminotransferase: 135690594; aspartate aminotransferase, cytoplasmic: 135696038, 135696039; aspartate aminotransferase, mitochondrial: 135690713.
2) 3-(4-Hydroxyphenyl)pyruvate <=> Homogentisate. 3-(4-Hydroxyphenyl)pyruvate + Oxygen <=> Homogentisate + CO2 (R02521, EC 1.13.11.27). Catalysed by 4-hydroxyphenylpyruvate dioxygenase: 135683070.
3) Homogentisate <=> 4-Maleylacetoacetate. Homogentisate + Oxygen <=> 4-Maleylacetoacetate (R02519, EC 1.13.11.5). Catalysed by homogentisate 1,2-dioxygenase: 135685416.
4) 4-Maleylacetoacetate <=> 4-Fumarylacetoacetate (R03181, EC 5.2.1.2). Catalysed by maleylacetoacetate isomerase: 135686433.
5) 4-Fumarylacetoacetate <=> Acetoacetate + Fumarate. Acetoacetate + Fumarate <=> 4-Fumarylacetoacetate + H2O (R01364, EC 3.7.1.2). Catalysed by fumarylacetoacetase: 135681534.

Sphingosine biosynthesis (module M00099, complete in this genome):
1) Palmitoyl-CoA <=> 3-Dehydrosphinganine. Palmitoyl-CoA + L-Serine <=> 3-Dehydrosphinganine + CoA + CO2 (R01281, EC 2.3.1.50). Catalysed by serine palmitoyltransferase: 135694387, 135694707, 135695124.
2) 3-Dehydrosphinganine <=> Sphinganine. Sphinganine + NADP+ <=> 3-Dehydrosphinganine + NADPH + H+ (R02978, EC 1.1.1.102). Catalysed by 3-dehydrosphinganine reductase: 135690494.
3) Sphinganine <=> Dihydroceramide. Acyl-CoA + Sphinganine <=> CoA + Dihydroceramide (R06517, EC 2.3.1.291, 2.3.1.299). Catalysed by sphingoid base N-stearoyltransferase: 135685318, 135685319; sphingoid base N-palmitoyltransferase: 135682261.
4) Dihydroceramide <=> N-Acylsphingosine. Dihydroceramide + 2 Ferrocytochrome b5 + Oxygen + 2 H+ <=> N-Acylsphingosine + 2 Ferricytochrome b5 + 2 H2O (R06519, EC 1.14.19.17). Catalysed by sphingolipid 4-desaturase/C4-monooxygenase: 135684167.
5) N-Acylsphingosine <=> Sphingosine. N-Acylsphingosine + H2O <=> Fatty acid + Sphingosine (R01494, EC 3.5.1.23). Catalysed by acid ceramidase: 135685890.

N-glycan precursor trimming (module M00073, complete in this genome):
1) (Glc)3 (GlcNAc)2 (Man)9 (Asn)1 <=> (Glc)2 (GlcNAc)2 (Man)9 (Asn)1. H2O + G00009 <=> beta-D-Glucose + G00171 (R05979, EC 3.2.1.106). Catalysed by mannosyl-oligosaccharide glucosidase: 135696502.
2) (Glc)2 (GlcNAc)2 (Man)9 (Asn)1 <=> (Glc)1 (GlcNAc)2 (Man)9 (Asn)1. H2O + G00171 <=> D-Glucose + G00010 (R05980, EC 3.2.1.207). Catalysed by mannosyl-oligosaccharide alpha-1,3-glucosidase: 135693798.
3) (Glc)1 (GlcNAc)2 (Man)9 (Asn)1 <=> (GlcNAc)2 (Man)9 (Asn)1. H2O + G00010 <=> D-Glucose + G00011 (R05981, EC 3.2.1.207). Catalysed by mannosyl-oligosaccharide alpha-1,3-glucosidase: 135693798.
4) (GlcNAc)2 (Man)9 (Asn)1 <=> (GlcNAc)2 (Man)8 (Asn)1. H2O + G00011 <=> D-Mannose + G10694 (R06722, EC 3.2.1.209). Catalysed by endoplasmic reticulum Man9GlcNAc2 1,2-alpha-mannosidase: 135693399.
5) (GlcNAc)2 (Man)8 (Asn)1 <=> (GlcNAc)2 (Man)5 (Asn)1. G10694 + 3 H2O <=> G00012 + 3 D-Mannose (R12479, EC 3.2.1.113). Catalysed by mannosyl-oligosaccharide alpha-1,2-mannosidase: 135685650.

Molybdenum cofactor biosynthesis, GTP => molybdenum cofactor (module M00880, complete in this genome):
1) GTP <=> (8S)-3',8-Cyclo-7,8-dihydroguanosine 5'-triphosphate. GTP + S-Adenosyl-L-methionine + Reduced acceptor <=> (8S)-3',8-Cyclo-7,8-dihydroguanosine 5'-triphosphate + 5'-Deoxyadenosine + L-Methionine + Acceptor (R09394, EC 4.1.99.22). Catalysed by GTP 3',8-cyclase / cyclic pyranopterin monophosphate synthase: 135681490.
2) (8S)-3',8-Cyclo-7,8-dihydroguanosine 5'-triphosphate <=> Precursor Z. (8S)-3',8-Cyclo-7,8-dihydroguanosine 5'-triphosphate + H2O <=> Precursor Z + Diphosphate (R11372, EC 4.6.1.17). Catalysed by GTP 3',8-cyclase / cyclic pyranopterin monophosphate synthase: 135681490.
3) Precursor Z <=> Molybdopterin. Precursor Z + 2 Thiocarboxy-[sulfur-carrier protein] <=> Molybdopterin + 2 Sulfur-carrier protein (R09395, EC 2.8.1.12). Catalysed by molybdopterin synthase catalytic subunit: 135684699.
4) Molybdopterin <=> Adenylated molybdopterin. ATP + Molybdopterin <=> Diphosphate + Adenylated molybdopterin (R09726, EC 2.7.7.75). Catalysed by gephyrin: 135684062.
5) Adenylated molybdopterin <=> Molybdoenzyme molybdenum cofactor. Adenylated molybdopterin + Molybdate <=> Molybdoenzyme molybdenum cofactor + AMP + H2O (R09735, EC 2.10.1.1). Catalysed by gephyrin: 135684062.

Methionine degradation (module M00035, complete in this genome):
1) L-Methionine <=> S-Adenosyl-L-methionine. Orthophosphate + Diphosphate + S-Adenosyl-L-methionine <=> ATP + L-Methionine + H2O (R00177, EC 2.5.1.6). Catalysed by S-adenosylmethionine synthetase: 135680899, 135686390.
2) S-Adenosyl-L-methionine <=> S-Adenosyl-L-homocysteine. S-Adenosyl-L-methionine + DNA cytosine <=> S-Adenosyl-L-homocysteine + 5-Methylcytosine in DNA (R04858, EC 2.1.1.37). Catalysed by DNA (cytosine-5)-methyltransferase 1: 135687271.
3) S-Adenosyl-L-homocysteine <=> L-Homocysteine. S-Adenosyl-L-homocysteine + H2O <=> Adenosine + L-Homocysteine (R00192, EC 3.13.2.1). Catalysed by adenosylhomocysteinase: 135691240, 135692478.
4) L-Serine + L-Homocysteine <=> L-Cystathionine. L-Serine + L-Homocysteine <=> L-Cystathionine + H2O (R01290, EC 4.2.1.22). Catalysed by cystathionine beta-synthase: 135684191.

Adenine ribonucleotide biosynthesis, IMP => ADP,ATP (module M00049, complete in this genome):
1) IMP <=> N6-(1,2-Dicarboxyethyl)-AMP. GTP + IMP + L-Aspartate <=> GDP + Orthophosphate + N6-(1,2-Dicarboxyethyl)-AMP (R01135, EC 6.3.4.4). Catalysed by adenylosuccinate synthase: 135692307.
2) N6-(1,2-Dicarboxyethyl)-AMP <=> AMP. N6-(1,2-Dicarboxyethyl)-AMP <=> Fumarate + AMP (R01083, EC 4.3.2.2). Catalysed by adenylosuccinate lyase: 135691823.
3) AMP => ADP. ATP + AMP <=> 2 ADP (R00127, EC 2.7.4.3). Catalysed by adenylate kinase: 135683862, 135689973, 135694017; adenylate kinase: 135687615; adenylate/nucleoside-diphosphate kinase: 135685071. Alternatively: Nucleoside triphosphate + AMP <=> NDP + ADP (R00333, EC 2.7.4.10). Catalysed by nucleoside-triphosphate--adenylate kinase: 135694762.
4) ADP <=> ATP. ATP + NDP <=> ADP + Nucleoside triphosphate (R00331, EC 2.7.4.6). Catalysed by nucleoside-diphosphate kinase: 135681130, 135684559, 135686147; adenylate/nucleoside-diphosphate kinase: 135685071.

Inositol phosphate metabolism, PI=> PIP2 => Ins(1,4,5)P3 => Ins(1,3,4,5)P4 (module M00130, complete in this genome):
1) 1-Phosphatidyl-D-myo-inositol <=> 1-Phosphatidyl-1D-myo-inositol 4-phosphate. ATP + 1-Phosphatidyl-D-myo-inositol <=> ADP + 1-Phosphatidyl-1D-myo-inositol 4-phosphate (R03361, EC 2.7.1.67). Catalysed by phosphatidylinositol 4-kinase A: 135694900; phosphatidylinositol 4-kinase type 2: 135695834; phosphatidylinositol 4-kinase B: 135693441.
2) 1-Phosphatidyl-1D-myo-inositol 4-phosphate <=> 1-Phosphatidyl-D-myo-inositol 4,5-bisphosphate. ATP + 1-Phosphatidyl-1D-myo-inositol 4-phosphate <=> ADP + 1-Phosphatidyl-D-myo-inositol 4,5-bisphosphate (R03469, EC 2.7.1.68). Catalysed by 1-phosphatidylinositol-4-phosphate 5-kinase: 135690384.
3) 1-Phosphatidyl-D-myo-inositol 4,5-bisphosphate <=> D-myo-Inositol 1,4,5-trisphosphate. 1-Phosphatidyl-D-myo-inositol 4,5-bisphosphate + H2O <=> D-myo-Inositol 1,4,5-trisphosphate + 1,2-Diacyl-sn-glycerol (R03435, EC 3.1.4.11). Catalysed by phosphatidylinositol phospholipase C, gamma-1: 135691366; phosphatidylinositol phospholipase C, delta: 135691656, 135694487; phosphatidylinositol phospholipase C, beta: 135681221, 135681737.
4) D-myo-Inositol 1,4,5-trisphosphate <=> 1D-myo-Inositol 1,3,4,5-tetrakisphosphate. ATP + D-myo-Inositol 1,4,5-trisphosphate <=> ADP + 1D-myo-Inositol 1,3,4,5-tetrakisphosphate (R03433, EC 2.7.1.127). Catalysed by 1D-myo-inositol-triphosphate 3-kinase: 135694111.

C1-unit interconversion, eukaryotes (module M00141, complete in this genome):
1) Tetrahydrofolate <=> 5,10-Methylenetetrahydrofolate. 5,10-Methylenetetrahydrofolate + Glycine + H2O <=> Tetrahydrofolate + L-Serine (R00945, EC 2.1.2.1). Catalysed by glycine hydroxymethyltransferase: 135682025, 135692113.
2) 5,10-Methylenetetrahydrofolate <=> 5,10-Methenyltetrahydrofolate. 5,10-Methylenetetrahydrofolate + NADP+ <=> 5,10-Methenyltetrahydrofolate + NADPH (R01220, EC 1.5.1.5). Catalysed by methylenetetrahydrofolate dehydrogenase (NADP+) / methenyltetrahydrofolate cyclohydrolase / formyltetrahydrofolate synthetase: 135681174.
3) 5,10-Methenyltetrahydrofolate <=> 10-Formyltetrahydrofolate. 5,10-Methenyltetrahydrofolate + H2O <=> 10-Formyltetrahydrofolate + H+ (R01655, EC 3.5.4.9). Catalysed by methylenetetrahydrofolate dehydrogenase (NADP+) / methenyltetrahydrofolate cyclohydrolase / formyltetrahydrofolate synthetase: 135681174.
4) 10-Formyltetrahydrofolate <=> Tetrahydrofolate. Tetrahydrofolate + Formate + ATP <=> ADP + Orthophosphate + 10-Formyltetrahydrofolate (R00943, EC 6.3.4.3). Catalysed by methylenetetrahydrofolate dehydrogenase (NADP+) / methenyltetrahydrofolate cyclohydrolase / formyltetrahydrofolate synthetase: 135681174.

Glycosaminoglycan biosynthesis, linkage tetrasaccharide (module M00057, complete in this genome):
1) [Protein]-L-serine <=> (Xyl)1 (Ser)1. UDP-D-xylose + [Protein]-L-serine <=> UDP + G00154 (R05925, EC 2.4.2.26). Catalysed by protein xylosyltransferase: 135692163.
2) (Xyl)1 (Ser)1 <=> (Gal)1 (Xyl)1 (Ser)1. UDP-D-galactose + G00154 <=> UDP + G00155 (R05926, EC 2.4.1.133). Catalysed by xylosylprotein 4-beta-galactosyltransferase: 135696242.
3) (Gal)1 (Xyl)1 (Ser)1 <=> (Gal)2 (Xyl)1 (Ser)1. UDP-D-galactose + G00155 <=> UDP + G00156 (R05927, EC 2.4.1.134). Catalysed by galactosylxylosylprotein 3-beta-galactosyltransferase: 135684367.
4) (Gal)2 (Xyl)1 (Ser)1 <=> (Gal)2 (GlcA)1 (Xyl)1 (Ser)1. UDP-D-glucuronate + G00156 <=> UDP + G00157 (R05928, EC 2.4.1.135). Catalysed by galactosylgalactosylxylosylprotein 3-beta-glucuronosyltransferase 3: 135681826, 135689679.

Histidine degradation, histidine => N-formiminoglutamate => glutamate (module M00045, complete in this genome):
1) L-Histidine <=> Urocanate. L-Histidine <=> Urocanate + Ammonia (R01168, EC 4.3.1.3). Catalysed by histidine ammonia-lyase: 135692805.
2) Urocanate <=> 4-Imidazolone-5-propanoate. 4-Imidazolone-5-propanoate <=> Urocanate + H2O (R02914, EC 4.2.1.49). Catalysed by urocanate hydratase: 135684499, 135692804.
3) 4-Imidazolone-5-propanoate <=> N-Formimino-L-glutamate. 4-Imidazolone-5-propanoate + H2O <=> N-Formimino-L-glutamate (R02288, EC 3.5.2.7). Catalysed by imidazolonepropionase: 135692744.
4) N-Formimino-L-glutamate <=> N-Formyl-L-glutamate. Reaction R02286.
5) N-Formyl-L-glutamate <=> L-Glutamate. Reaction R00525.
* Alternative to steps 4-5: N-Formimino-L-glutamate <=> L-Glutamate. 5-Formiminotetrahydrofolate + L-Glutamate <=> Tetrahydrofolate + N-Formimino-L-glutamate (R02287, EC 2.1.2.5). Catalysed by glutamate formiminotransferase / formiminotetrahydrofolate cyclodeaminase: 135682295.

Glycine cleavage system (module M00621, complete in this genome):
1) Glycine + Lipoylprotein <=> [Protein]-S8-aminomethyldihydrolipoyllysine + CO2 (R03425, EC 1.4.4.2). Catalysed by glycine cleavage system P protein (glycine dehydrogenase): 135694404.
2) [Protein]-S8-aminomethyldihydrolipoyllysine + Tetrahydrofolate <=> Dihydrolipoylprotein + 5,10-Methylenetetrahydrofolate + Ammonia (R04125, EC 2.1.2.10). Catalysed by glycine cleavage system T protein (aminomethyltransferase): 135692824.
3) Dihydrolipoylprotein <=> Lipoylprotein. Dihydrolipoylprotein + NAD+ <=> Lipoylprotein + NADH + H+ (R03815, EC 1.8.1.4). Catalysed by dihydrolipoyl dehydrogenase: 135686661.
4) From the substrate of step 2: Glycine + Tetrahydrofolate <=> Ammonia + 5,10-Methylenetetrahydrofolate. Glycine + Tetrahydrofolate + NAD+ <=> 5,10-Methylenetetrahydrofolate + Ammonia + CO2 + NADH + H+ (R01221, EC 1.4.1.27). Catalysed by glycine cleavage system P protein (glycine dehydrogenase): 135694404; dihydrolipoyl dehydrogenase: 135686661; glycine cleavage system T protein (aminomethyltransferase): 135692824; glycine cleavage system H protein: 135690579.

Galactose degradation, Leloir pathway, galactose => alpha-D-glucose-1P (module M00632, complete in this genome):
1) D-Galactose <=> alpha-D-Galactose (R10619, EC 5.1.3.3). Catalysed by aldose 1-epimerase: 135688707.
2) alpha-D-Galactose <=> alpha-D-Galactose 1-phosphate. ATP + alpha-D-Galactose <=> ADP + alpha-D-Galactose 1-phosphate (R01092, EC 2.7.1.6). Catalysed by galactokinase: 135692225.
3) alpha-D-Galactose 1-phosphate + UDP-glucose <=> UDP-alpha-D-galactose + D-Glucose 1-phosphate. UDP-glucose + alpha-D-Galactose 1-phosphate <=> D-Glucose 1-phosphate + UDP-alpha-D-galactose (R00955, EC 2.7.7.12). Catalysed by UDPglucose--hexose-1-phosphate uridylyltransferase: 135687260.
4) UDP-alpha-D-galactose <=> UDP-glucose. UDP-glucose <=> UDP-alpha-D-galactose (R00291, EC 5.1.3.2). Catalysed by UDP-glucose 4-epimerase: 135688701.

Triacylglycerol biosynthesis (module M00089, complete in this genome):
1) sn-Glycerol 3-phosphate <=> 1-Acyl-sn-glycerol 3-phosphate. sn-Glycerol 3-phosphate + Acyl-CoA <=> 1-Acyl-sn-glycerol 3-phosphate + CoA (R00851, EC 2.3.1.15). Catalysed by glycerol-3-phosphate O-acyltransferase 1/2: 135696006; glycerol-3-phosphate O-acyltransferase 3/4: 135696334.
2) 1-Acyl-sn-glycerol 3-phosphate <=> Phosphatidate. Phosphatidate + CoA <=> 1-Acyl-sn-glycerol 3-phosphate + Acyl-CoA (R02241, EC 2.3.1.51). Catalysed by lysophosphatidate acyltransferase: 135693383; lysocardiolipin and lysophospholipid acyltransferase: 135694140; lysophosphatidic acid acyltransferase / lysophosphatidylinositol acyltransferase: 135685797; lysophosphatidiate acyltransferase: 135688826.
3) Phosphatidate <=> 1,2-Diacyl-sn-glycerol. Phosphatidate + H2O <=> 1,2-Diacyl-sn-glycerol + Orthophosphate (R02239, EC 3.1.3.4). Catalysed by phospholipid phosphatase: 135694704; phosphatidate phosphatase LPIN: 135689845.
4) 1,2-Diacyl-sn-glycerol <=> Triacylglycerol. Triacylglycerol + CoA <=> 1,2-Diacyl-sn-glycerol + Acyl-CoA (R02251, EC 2.3.1.20). Catalysed by diacylglycerol O-acyltransferase 1: 135691243.

UDP-GlcNAc biosynthesis, eukaryotes, Fru-6P => UDP-GlcNAc (module M00892, complete in this genome):
1) D-Fructose 6-phosphate <=> D-Glucosamine 6-phosphate. L-Glutamine + D-Fructose 6-phosphate <=> L-Glutamate + D-Glucosamine 6-phosphate (R00768, EC 2.6.1.16). Catalysed by glutamine---fructose-6-phosphate transaminase (isomerizing): 135680904, 135680907.
2) D-Glucosamine 6-phosphate <=> N-Acetyl-D-glucosamine 6-phosphate. Acetyl-CoA + D-Glucosamine 6-phosphate <=> CoA + N-Acetyl-D-glucosamine 6-phosphate (R02058, EC 2.3.1.4). Catalysed by glucosamine-phosphate N-acetyltransferase: 135685895.
3) N-Acetyl-D-glucosamine 6-phosphate <=> N-Acetyl-alpha-D-glucosamine 1-phosphate (R08193, EC 5.4.2.3). Catalysed by phosphoacetylglucosamine mutase: 135696126.
4) N-Acetyl-alpha-D-glucosamine 1-phosphate <=> UDP-N-acetyl-alpha-D-glucosamine. UTP + N-Acetyl-alpha-D-glucosamine 1-phosphate <=> Diphosphate + UDP-N-acetyl-alpha-D-glucosamine (R00416, EC 2.7.7.23). Catalysed by UDP-N-acetylglucosamine/UDP-N-acetylgalactosamine diphosphorylase: 135696756.

Proline metabolism (module M00972, complete in this genome):
1) L-Ornithine <=> L-Glutamate 5-semialdehyde. L-Ornithine + 2-Oxoglutarate <=> L-Glutamate 5-semialdehyde + L-Glutamate (R00667, EC 2.6.1.13). Catalysed by ornithine--oxo-acid transaminase: 135696037.
2) L-Glutamate 5-semialdehyde <=> (S)-1-Pyrroline-5-carboxylate. L-Glutamate 5-semialdehyde <=> (S)-1-Pyrroline-5-carboxylate + H2O (R03314). Non-enzymatic.
3) (S)-1-Pyrroline-5-carboxylate <=> L-Proline. L-Proline + NAD+ <=> (S)-1-Pyrroline-5-carboxylate + NADH + H+ (R01248, EC 1.5.1.2). Catalysed by pyrroline-5-carboxylate reductase: 135685433, 135686130, 135686314. Alternatively: L-Proline + NADP+ <=> (S)-1-Pyrroline-5-carboxylate + NADPH + H+ (R01251, EC 1.5.1.2). Catalysed by pyrroline-5-carboxylate reductase: 135685433, 135686130, 135686314.
4) L-Proline <=> (S)-1-Pyrroline-5-carboxylate. L-Proline + Quinone <=> (S)-1-Pyrroline-5-carboxylate + Hydroquinone (R01253, EC 1.5.5.2). Catalysed by proline dehydrogenase: 135683276.

Serine biosynthesis, glycerate-3P => serine (module M00020, complete in this genome):
1) 3-Phospho-D-glycerate <=> 3-Phosphonooxypyruvate. 3-Phospho-D-glycerate + NAD+ <=> 3-Phosphonooxypyruvate + NADH + H+ (R01513, EC 1.1.1.95). Catalysed by D-3-phosphoglycerate dehydrogenase / 2-oxoglutarate reductase: 135682767.
2) 3-Phosphonooxypyruvate <=> O-Phospho-L-serine. O-Phospho-L-serine + 2-Oxoglutarate <=> 3-Phosphonooxypyruvate + L-Glutamate (R04173, EC 2.6.1.52). Catalysed by phosphoserine aminotransferase: 135690202.
3) O-Phospho-L-serine <=> L-Serine. O-Phospho-L-serine + H2O <=> L-Serine + Orthophosphate (R00582, EC 3.1.3.3). Catalysed by phosphoserine phosphatase: 135683714.

Inositol phosphate metabolism, Ins(1,3,4)P3 => phytate (module M00132, complete in this genome):
1) 1D-myo-Inositol 1,3,4-trisphosphate <=> 1D-myo-Inositol 1,3,4,6-tetrakisphosphate. ATP + 1D-myo-Inositol 1,3,4-trisphosphate <=> ADP + 1D-myo-Inositol 1,3,4,6-tetrakisphosphate (R03429, EC 2.7.1.159). Catalysed by inositol-1,3,4-trisphosphate 5/6-kinase / inositol-tetrakisphosphate 1-kinase: 135691611, 135695336.
2) 1D-myo-Inositol 1,3,4,6-tetrakisphosphate <=> 1D-myo-Inositol 1,3,4,5,6-pentakisphosphate. ATP + 1D-myo-Inositol 1,3,4,6-tetrakisphosphate <=> ADP + 1D-myo-Inositol 1,3,4,5,6-pentakisphosphate (R03478, EC 2.7.1.140). Catalysed by inositol-polyphosphate multikinase: 135690076.
3) 1D-myo-Inositol 1,3,4,5,6-pentakisphosphate <=> Phytic acid. Phytic acid + ADP <=> 1D-myo-Inositol 1,3,4,5,6-pentakisphosphate + ATP (R05202, EC 2.7.1.158). Catalysed by inositol-pentakisphosphate 2-kinase: 135693900.

Glycosaminoglycan biosynthesis, chondroitin sulfate backbone (module M00058, complete in this genome):
1) (Gal)2 (GlcA)1 (Xyl)1 (Ser)1 <=> (Gal)2 (GalNAc)1 (GlcA)1 (Xyl)1 (Ser)1. UDP-N-acetyl-D-galactosamine + G00157 <=> UDP + G00158 (R05929, EC 2.4.1.174). Catalysed by chondroitin sulfate N-acetylgalactosaminyltransferase 1/2: 135681318, 135683170.
2) (Gal)2 (GalNAc)1 (GlcA)1 (Xyl)1 (Ser)1 <=> (Gal)2 (GalNAc)1 (GlcA)2 (Xyl)1 (Ser)1. UDP-D-glucuronate + G00158 <=> UDP + G00159 (R05931, EC 2.4.1.226). Catalysed by chondroitin polymerizing factor: 135682649; chondroitin sulfate synthase: 135687434.
3) (Gal)2 (GalNAc)1 (GlcA)2 (Xyl)1 (Ser)1 <=> (Gal)2 (GalNAc)2 (GlcA)2 (Xyl)1 (Ser)1. UDP-N-acetyl-D-galactosamine + G00159 <=> UDP + G00160 (R05932, EC 2.4.1.175). Catalysed by chondroitin polymerizing factor: 135682649; chondroitin sulfate synthase: 135687434.

Glycosaminoglycan biosynthesis, heparan sulfate backbone (module M00059, complete in this genome):
1) (Gal)2 (GlcA)1 (Xyl)1 (Ser)1 <=> (Gal)2 (GlcA)1 (GlcNAc)1 (Xyl)1 (Ser)1. UDP-N-acetyl-D-glucosamine + G00157 <=> UDP + G00162 (R05930, EC 2.4.1.223). Catalysed by alpha-1,4-N-acetylglucosaminyltransferase EXTL3: 135689836.
2) (Gal)2 (GlcA)1 (GlcNAc)1 (Xyl)1 (Ser)1 <=> (Gal)2 (GlcA)2 (GlcNAc)1 (Xyl)1 (Ser)1. UDP-D-glucuronate + G00162 <=> UDP + G00163 (R05935, EC 2.4.1.225). Catalysed by glucuronyl/N-acetylglucosaminyl transferase EXT1: 135689667; glucuronyl/N-acetylglucosaminyl transferase EXT2: 135681776.
3) (Gal)2 (GlcA)2 (GlcNAc)1 (Xyl)1 (Ser)1 <=> (Gal)2 (GlcA)2 (GlcNAc)2 (Xyl)1 (Ser)1. UDP-N-acetyl-D-glucosamine + G00163 <=> UDP + G00164 (R05936, EC 2.4.1.224). Catalysed by alpha-1,4-N-acetylglucosaminyltransferase EXTL3: 135689836.

Creatine pathway (module M00047, complete in this genome):
1) L-Arginine <=> Guanidinoacetate. L-Arginine + Glycine <=> L-Ornithine + Guanidinoacetate (R00565, EC 2.1.4.1). Catalysed by glycine amidinotransferase: 135686936, 135686937.
2) Guanidinoacetate <=> Creatine. S-Adenosyl-L-methionine + Guanidinoacetate <=> S-Adenosyl-L-homocysteine + Creatine (R01883, EC 2.1.1.2). Catalysed by guanidinoacetate N-methyltransferase: 135685969.
3) Creatine <=> Phosphocreatine. ATP + Creatine <=> ADP + Phosphocreatine (R01881, EC 2.7.3.2). Catalysed by creatine kinase: 135681382, 135683967, 135688832, 135689974.
4) Phosphocreatine <=> Creatinine. Phosphocreatine <=> Creatinine + Orthophosphate (R07420). Non-enzymatic.

Proline biosynthesis, glutamate => proline (module M00015, complete in this genome):
1) L-Glutamate <=> L-Glutamyl 5-phosphate. ATP + L-Glutamate <=> ADP + L-Glutamyl 5-phosphate (R00239, EC 2.7.2.11). Catalysed by delta-1-pyrroline-5-carboxylate synthetase: 135696074.
